A KEGG organism pathway
Organism: Cupriavidus sp. Agwp_2 (Prokaryotes > Bacteria > Betaproteobacteria > Cupriavidus)
Projected from a reference pathway through KEGG orthologs, so not all of it need apply to this organism.

Reactions
- 1-Acyl-sn-glycerol 3-phosphate => Phosphatidate. Phosphatidate + CoA <=> 1-Acyl-sn-glycerol 3-phosphate + Acyl-CoA (R02241, EC 2.3.1.51). Catalysed by 1-acyl-sn-glycerol-3-phosphate acyltransferase: LPA45_02455, LPA45_13455.
- Glycerol => sn-Glycerol 3-phosphate. ATP + Glycerol <=> ADP + sn-Glycerol 3-phosphate (R00847, EC 2.7.1.30). Catalysed by glycerol kinase: glpK (LPA45_11525).
- Acyl phosphate + sn-Glycerol 3-phosphate => 1-Acyl-sn-glycerol 3-phosphate. Acyl phosphate + sn-Glycerol 3-phosphate <=> 1-Acyl-sn-glycerol 3-phosphate + Orthophosphate (R12241, EC 2.3.1.275). Catalysed by acyl phosphate:glycerol-3-phosphate acyltransferase: plsY (LPA45_02855).
- 1,2-Diacyl-sn-glycerol => Phosphatidate. ATP + 1,2-Diacyl-sn-glycerol <=> ADP + Phosphatidate (R02240, EC 2.7.1.107). Catalysed by diacylglycerol kinase (ATP): LPA45_04645.
- 1,2-Diacyl-sn-glycerol => 1,2-Diacyl-3-alpha-D-glucosyl-sn-glycerol. UDP-glucose + 1,2-Diacyl-sn-glycerol <=> UDP + 1,2-Diacyl-3-alpha-D-glucosyl-sn-glycerol (R10850, EC 2.4.1.337). Catalysed by 1,2-diacylglycerol 3-alpha-glucosyltransferase/glucuronosyltransferase: LPA45_04650.
- D-Glyceraldehyde <=> D-Glycerate. D-Glyceraldehyde + NAD+ + H2O <=> D-Glycerate + NADH + H+ (R01752, EC 1.2.1.3). Catalysed by aldehyde dehydrogenase (NAD+): LPA45_03630, LPA45_08260, LPA45_08830, LPA45_18325.
- D-Glycerate => 2-Phospho-D-glycerate. D-Glycerate + ATP <=> 2-Phospho-D-glycerate + ADP (R08572, EC 2.7.1.165). Catalysed by glycerate 2-kinase: LPA45_02240, LPA45_17050, LPA45_24750.
- Acyl-[acyl-carrier protein] => Acyl phosphate. Acyl-[acyl-carrier protein] + Orthophosphate <=> Acyl phosphate + Acyl-carrier protein (R12240, EC 2.3.1.274). Catalysed by phosphate acyltransferase: plsX (LPA45_11835).

This pathway is Glycerolipid metabolism - Cupriavidus sp. Agwp_2.
KEGG pathway cupa00561
Class: Metabolism > Lipid metabolism
